Cardiolipin Biosynthesis CL(18:1(9Z)/18:2(9Z,12Z)/18:4(6Z,9Z,12Z,15Z)/18:2(9Z,12Z)) (SMP0214851)

Organism: Homo sapiens
Category: Metabolite Pathway / Metabolic

Reactions among these elements:
1. Dihydroxyacetone phosphate + NADH => Glycerol 3-phosphate + NAD; enzyme: Glycerol-3-phosphate dehydrogenase [NAD(+)], cytoplasmic (GPD1)
2. Oleoyl-CoA + Glycerol 3-phosphate => Coenzyme A + LysoPA(18:1(9Z)/0:0); enzyme: Glycerol-3-phosphate acyltransferase (GPAM), glycerol-3-phosphate acyltransferase
3. LysoPA(18:1(9Z)/0:0) + Linoleoyl-CoA => PA(18:1(9Z)/18:2(9Z,12Z)) + Coenzyme A; enzyme: 1-Acyl-sn-glycerol-3-phosphate acyltransferase epsilon (AGPAT5)
4. Cytidine triphosphate + PA(18:1(9Z)/18:2(9Z,12Z)) => Pyrophosphate + CDP-DG(18:1(9Z)/18:2(9Z,12Z)); enzyme: Phosphatidate cytidylyltransferase 2 (CDS2)
5. CDP-DG(18:1(9Z)/18:2(9Z,12Z)) + Glycerol 3-phosphate => PGP(18:1(9Z)/18:2(9Z,12Z)) + Cytidine monophosphate; enzyme: CDP-diacylglycerol--glycerol-3-phosphate 3-phosphatidyltransferase, mitochondrial (PGS1)

Proteins:
Glycerol-3-phosphate dehydrogenase [NAD(+)], cytoplasmic (GPD1, P21695); 1-Acyl-sn-glycerol-3-phosphate acyltransferase epsilon (AGPAT5, Q9NUQ2); Phosphatidate cytidylyltransferase 2 (CDS2, O95674); CDP-diacylglycerol--glycerol-3-phosphate 3-phosphatidyltransferase, mitochondrial (PGS1, Q32NB8); Phosphatidylglycerophosphatase and protein-tyrosine phosphatase 1 (PTPMT1, Q8WUK0); Cardiolipin synthase (CRLS1, Q9UJA2); Glycerol-3-phosphate acyltransferase

Genes in the diagram:
GPAM

Metabolites:
CDP-DG(18:1(9Z)/18:2(9Z,12Z)); Coenzyme A; Cytidine monophosphate; Cytidine triphosphate; Dihydroxyacetone phosphate; Glycerol 3-phosphate; Hydrogen Ion; Linoleoyl-CoA; LysoPA(18:1(9Z)/0:0); NAD; NADH; Oleoyl-CoA; PA(18:1(9Z)/18:2(9Z,12Z)); PG(16:0/16:0); PGP(18:1(9Z)/18:2(9Z,12Z)); Phosphate; Pyrophosphate; Water

Summary:
Cardiolipin (CL) is an important component of the inner mitochondrial membrane where it constitutes about 20% of the total lipid composition. It is essential for the optimal function of numerous enzymes that are involved in mitochondrial energy metabolism (Wikipedia). Cardiolipin biosynthesis occurs mainly in the mitochondria, but there also exists an alternative synthesis route for CDP-diacylglycerol that takes place in the endoplasmic reticulum. This second route may supplement this pathway. All membrane-localized enzymes are coloured dark green in the image. First, dihydroxyacetone phosphate (or glycerone phosphate) from glycolysis is used by the cytosolic enzyme glycerol-3-phosphate dehydrogenase [NAD(+)] to synthesize sn-glycerol 3-phosphate. Second, the mitochondrial outer membrane enzyme glycerol-3-phosphate acyltransferase esterifies an acyl-group to the sn-1 position of sn-glycerol 3-phosphate to form 1-acyl-sn-glycerol 3-phosphate (lysophosphatidic acid or LPA). Third, the enzyme 1-acyl-sn-glycerol-3-phosphate acyltransferase converts LPA into phosphatidic acid (PA or 1,2-diacyl-sn-glycerol 3-phosphate) by esterifying an acyl-group to the sn-2 position of the glycerol backbone. PA is then transferred to the inner mitochondrial membrane to continue cardiolipin synthesis. Fourth, magnesium-dependent phosphatidate cytidylyltransferase catalyzes the conversion of PA into CDP-diacylglycerol. Fifth, CDP-diacylglycerol--glycerol-3-phosphate 3-phosphatidyltransferase synthesizes phosphatidylglycerophosphate (PGP). Sixth, phosphatidylglycerophosphatase and protein-tyrosine phosphatase dephosphorylates PGP to form phosphatidylglycerol (PG). Last, cardiolipin synthase catalyzes the synthesis of cardiolipin by transferring a phosphatidyl group from a second CDP-diacylglycerol to PG. It requires a divalent metal cation cofactor.

References:
PMID 16678169, PMID 21173190, PMID 22409430, PMID 18238778, PMID 16460752, PMID 24549054, PMID 7772607, PMID 14702039, PMID 17974005